Biotin metabolism in Escherichia coli DEC13C
Subsystem of AGORA2 Escherichia coli DEC13C, a genome-scale metabolic model of Escherichia coli DEC13C, version 2.01. It holds 19 reactions and 13 genes.

reaction | equation | compartment | EC | gene rule | PMID
8-amino-7-oxononanoate synthase | L-alanine + H+ + Pimeloyl-CoA <-> 8-Amino-7-oxononanoate + CO2 + CoA | cytosol | 2.3.1.47 | - | -
adenosylmethionine-8-amino-7-oxononanoate transaminase | 8-Amino-7-oxononanoate + S-Adenosyl-L-methionine <-> S-Adenosyl-4-methylthio-2-oxobutanoate + 7,8-Diaminononanoate | cytosol | 2.6.1.62 | 868198.3.967.peg | -
dethiobiotin synthase | ATP + CO2 + 7,8-Diaminononanoate -> ADP + Dethiobiotin + 3 H+ + phosphate | cytosol | 6.3.3.3 | 868198.3.2009.peg or 868198.3.971.peg | -
Biotin synthase | S-Adenosyl-L-methionine + Dethiobiotin + Sulfur -> Biotin + 5-Deoxyadenosine + H+ + L-methionine | cytosol | 2.8.1.6 | 868198.3.968.peg | -
Biotin-amide amidohydrolase | Biotin amide + H2O <-> Biotin + Ammonium | cytosol | - | BC76_RS02440 or WP_001295506.1 | -
Biotin sulfoxide reductase | d-biotin d-sulfoxide + H+ + NADH -> Biotin + H2O + NAD+ | cytosol | 1.-.-.- | WP_000024005.1 or BC76_RS04685 | -
Biotin sulfoxide reductase | d-biotin d-sulfoxide + H+ + NADPH -> Biotin + H2O + NADP+ | cytosol | 1.-.-.- | BC76_RS04685 or WP_000024005.1 | -
biotin-carboxyl-carrier-protein:carbon-dioxide ligase (ADP-forming) | Holocarboxylase (biotin covalent bound to Lys residue of apoC) + ATP + Bicarbonate -> ADP + Carboxybiotin-carboxyl-carrier protein + H+ + phosphate | cytosol | - | (BC76_RS02345 and BC76_RS06095 and BC76_RS06100 and unknown gene) or WP_000815555.1 | -
Biotinidase (Biotin) | Biocytin + H2O -> Biotin + L-lysine | cytosol | 3.5.1.12 | BC76_RS02440 or WP_001295506.1 | -
Malonyl-CoA methyltransferase BioC | S-Adenosyl-L-methionine + Malonyl-CoA -> S-Adenosyl-L-homocysteine + Malonyl-CoA methyl ester | cytosol | 2.1.1.197 | - | -
Malonyl-CoA condensation catalyzed by FabH | H+ + Malonyl-[acyl-carrier protein] + Malonyl-CoA methyl ester -> 3-ketoglutaryl-ACP methyl ester + CO2 + CoA | cytosol | - | - | -
3-ketoacyl-ACP-reductase (FabG) | 3-ketoglutaryl-ACP methyl ester + H+ + NADPH -> 3-hydroxyglutaryl-ACP methyl ester + NADP+ | cytosol | - | - | -
3-hydroxyacyl-ACP-dehydratase (FabZ) | 3-hydroxyglutaryl-ACP methyl ester -> Enoylglutaryl-ACP methyl ester + H2O | cytosol | - | - | -
Enoyl-ACP-reductase (FabI) | Enoylglutaryl-ACP methyl ester + H+ + NADPH -> Glutaryl-ACP methyl ester + NADP+ | cytosol | - | - | -
Glutaryl-ACP condensation catalyzed by FabB or FabF | Glutaryl-ACP methyl ester + H+ + Malonyl-[acyl-carrier protein] -> 3-ketopimeloyl-ACP methyl ester + acyl carrier protein + CO2 | cytosol | - | - | -
3-ketoacyl-ACP-reductase (FabG) | 3-ketopimeloyl-ACP methyl ester + H+ + NADPH -> 3-hydroxypimeloyl-ACP methyl ester + NADP+ | cytosol | - | - | -
3-hydroxyacyl-ACP-dehydratase (FabZ) | 3-hydroxypimeloyl-ACP methyl ester -> Enoylpimeloyl-ACP methyl ester + H2O | cytosol | - | - | -
Enoyl-ACP-reductase (FabI) | Enoylpimeloyl-ACP methyl ester + H+ + NADPH -> NADP+ + Pimeloyl-ACP methyl ester | cytosol | - | - | -
Cleavage of ester from pimeloyl-ACP methyl ester (BioH) | H2O + Pimeloyl-ACP methyl ester -> H+ + methanol + Pimeloyl-ACP | cytosol | 3.1.1.85 | 868198.3.4144_4.peg | -

Genes: 868198.3.967.peg, BC76_RS02440, WP_001295506.1, WP_000024005.1, BC76_RS04685, BC76_RS02345, BC76_RS06095, BC76_RS06100, WP_000815555.1, 868198.3.968.peg, 868198.3.2009.peg, 868198.3.971.peg, 868198.3.4144_4.peg